A KEGG organism pathway
Organism: Trachymyrmex septentrionalis (Eukaryotes > Animals > Insects > Hymenoptera)
The steps and any description are KEGG's general ones. This genome's genes are matched to them by orthology.
Only part of this genome's gene assignments is listed here. (part 7 of 7)

Further reactions
  2-Deoxy-D-ribose 5-phosphate <=> D-Glyceraldehyde 3-phosphate. 2-Deoxy-D-ribose 5-phosphate <=> D-Glyceraldehyde 3-phosphate + Acetaldehyde (R01066, EC 4.1.2.4). Catalysed by deoxyribose-phosphate aldolase: Dera (108752783).
  2-Deoxy-D-ribose 5-phosphate <=> Deoxyribose. 2-Deoxy-D-ribose 5-phosphate + ADP <=> Deoxyribose + ATP (R02750, EC 2.7.1.15). Catalysed by ribokinase: 108748623.
  P1,P4-Bis(5'-xanthosyl) tetraphosphate <=> XTP. P1,P4-Bis(5'-xanthosyl) tetraphosphate + H2O <=> XTP + Xanthosine 5'-phosphate (R02805, EC 3.6.1.17). Catalysed by bis(5'-nucleosidyl)-tetraphosphatase: Apf.
  XTP <=> Xanthosine 5'-phosphate. XTP + H2O <=> Xanthosine 5'-phosphate + Diphosphate (R02720, EC 3.6.1.66). Catalysed by XTP/dITP diphosphohydrolase: 108746143.
  Pantetheine <=> Pantetheine 4'-phosphate. ATP + Pantetheine <=> ADP + Pantetheine 4'-phosphate (R02971, EC 2.7.1.33). Catalysed by type II pantothenate kinase: fbl.
  3-Mercaptolactate <=> Mercaptopyruvate. 3-Mercaptolactate + NAD+ <=> Mercaptopyruvate + NADH + H+ (R03104, EC 1.1.1.27). Catalysed by L-lactate dehydrogenase: 108746174.
  4-Trimethylammoniobutanal <=> 4-Trimethylammoniobutanoate. 4-Trimethylammoniobutanal + NAD+ + H2O <=> 4-Trimethylammoniobutanoate + NADH + H+ (R03283, EC 1.2.1.3). Catalysed by aldehyde dehydrogenase family 7 member A1: Aldh7A1.
  Pseudouridine <=> Pseudouridine 5'-phosphate. ATP + Pseudouridine <=> ADP + Pseudouridine 5'-phosphate (R03315, EC 2.7.1.83). Catalysed by pseudouridylate synthase / pseudouridine kinase: 108748708.
  Protein lysine <=> Procollagen 5-hydroxy-L-lysine. Protein lysine + 2-Oxoglutarate + Oxygen <=> Procollagen 5-hydroxy-L-lysine + Succinate + CO2 (R03376, EC 1.14.11.4). Catalysed by procollagen-lysine,2-oxoglutarate 5-dioxygenase, invertebrate: Plod (108749807).
  Procollagen 5-hydroxy-L-lysine <=> 5-(D-Galactosyloxy)-L-lysine-procollagen. UDP-alpha-D-galactose + Procollagen 5-hydroxy-L-lysine <=> UDP + 5-(D-Galactosyloxy)-L-lysine-procollagen (R03380, EC 2.4.1.50). Catalysed by collagen beta-1,O-galactosyltransferase: 108746132.
  L-Hydroxylysine <=> 5-Phosphooxy-L-lysine. GTP + L-Hydroxylysine <=> GDP + 5-Phosphooxy-L-lysine (R03378, EC 2.7.1.81). Catalysed by hydroxylysine kinase: 108746200.
  1-(1-Alkenyl)-sn-glycero-3-phosphoethanolamine <=> sn-Glycero-3-phosphoethanolamine. 1-(1-Alkenyl)-sn-glycero-3-phosphoethanolamine + H2O <=> Aldehyde + sn-Glycero-3-phosphoethanolamine (R03415, EC 3.3.2.2). Catalysed by alkenylglycerophosphocholine hydrolase: 108745465.
  1D-myo-Inositol 3,4,5,6-tetrakisphosphate <=> 1D-myo-Inositol 1,3,4,5,6-pentakisphosphate. ATP + 1D-myo-Inositol 3,4,5,6-tetrakisphosphate <=> ADP + 1D-myo-Inositol 1,3,4,5,6-pentakisphosphate (R03479, EC 2.7.1.134). Catalysed by inositol-1,3,4-trisphosphate 5/6-kinase / inositol-tetrakisphosphate 1-kinase: 108750455.
  Phylloquinone <=> Vitamin K1 epoxide. Phylloquinone + Oxidized dithiothreitol + H2O <=> Vitamin K1 epoxide + Dithiothreitol (R03511, EC 1.17.4.4). Catalysed by vitamin-K-epoxide reductase (warfarin-sensitive): Vkor (108755715).
  Vitamin K1 epoxide <=> Phylloquinol. Gla protein + Vitamin K1 epoxide + H2O <=> Gla protein precursor + Phylloquinol + CO2 + Oxygen (R05144, EC 4.1.1.90). Catalysed by vitamin K-dependent gamma-carboxylase: GC (108754436).
  2-Hydroxyglutarate <=> 2-Oxoglutarate. 2-Hydroxyglutarate + FAD <=> 2-Oxoglutarate + FADH2 (R03534, EC 1.1.99.2). Catalysed by 2-hydroxyglutarate dehydrogenase: L2HGDH (108756830).
  Carbamate <=> Carbamoyl phosphate. ATP + Carbamate <=> ADP + Carbamoyl phosphate (R01395, EC 6.3.5.5). Catalysed by carbamoyl-phosphate synthase / aspartate carbamoyltransferase / dihydroorotase: rudimentary.
  Selenophosphoric acid <=> L-Selenocysteinyl-tRNA(Sec). O-Phosphoseryl-tRNA(Sec) + Selenophosphoric acid + H2O <=> L-Selenocysteinyl-tRNA(Sec) + 2 Orthophosphate (R08224, EC 2.9.1.2). Catalysed by O-phospho-L-seryl-tRNASec:L-selenocysteinyl-tRNA synthase: SecS (108751731).
  Linoleate <=> Phosphatidylcholine. Phosphatidylcholine + H2O <=> 1-Acyl-sn-glycero-3-phosphocholine + Linoleate (R07064, EC 3.1.1.4). Catalysed by secretory phospholipase A2: 108753752; phospholipase B1, membrane-associated: 108747305; calcium-independent phospholipase A2: iPLA2-VIA.
  Glutaminyl-tRNA <=> L-Glutamine. ATP + L-Glutamine + tRNA(Gln) <=> AMP + Diphosphate + Glutaminyl-tRNA (R03652, EC 6.1.1.18). Catalysed by glutaminyl-tRNA synthetase: GlnRS (108748634).
  2-Dehydro-3-deoxy-L-fuconate <=> L-Fuconate. L-Fuconate <=> 2-Dehydro-3-deoxy-L-fuconate + H2O (R03688, EC 4.2.1.68). Catalysed by L-fuconate dehydratase: 108754607.
  Tryparedoxin <=> Tryparedoxin disulfide. 2'-Deoxyribonucleoside diphosphate + Tryparedoxin disulfide + H2O <=> Ribonucleoside diphosphate + Tryparedoxin (R08363, EC 1.17.4.1). Catalysed by ribonucleoside-diphosphate reductase subunit M2: RnrS.
  Protein lysine <=> Protein N6-methyl-L-lysine. Protein lysine + S-Adenosyl-L-methionine <=> Protein N6-methyl-L-lysine + S-Adenosyl-L-homocysteine (R03875, EC 2.1.1.354, 2.1.1.355, 2.1.1.356, 2.1.1.357, 2.1.1.359, 2.1.1.360, 2.1.1.361, 2.1.1.367, 2.1.1.60). Catalysed by [histone H3]-lysine9 N-methyltransferase (ecotropic virus integration site 1 protein): 108756313; [histone H3]-lysine4 N-trimethyltransferase ASH1L: ash1 (108747513); [histone H3]-lysine4 N-trimethyltransferase MLL1: trx (108752573); [histone H3]-lysine4 N-trimethyltransferase MLL3: 108747150; [histone H3]-lysine4 N-trimethyltransferase MLL5: upSET (108750002); [histone H3]-lysine9 N-trimethyltransferase SUV39H: Su(var)3-9 (108753376); [histone H3]-lysine9 N-trimethyltransferase EHMT: G9a (108751464); [histone H3]-lysine4 N-trimethyltransferase SETD1: Set1 (108749484); [histone H3]-lysine36 N-trimethyltransferase: Set2 (108753289); [histone H3]-lysine36 N-dimethyltransferase NSD2: NSD (108757129); [histone H3]-lysine4/36 N-trimethyltransferase SMYD: Smyd3 (108748776); [histone H3]-lysine79 N-trimethyltransferase: gpp (108757321); [histone H4]-lysine20 N-methyltransferase SETD8: Set8 (108756410); [histone H3]-lysine27 N-trimethyltransferase EZH2: E(z) (108745420); calmodulin-lysine N-methyltransferase: 108756813.
  Protein N6-methyl-L-lysine <=> Protein N6,N6-dimethyl-L-lysine. S-Adenosyl-L-methionine + Protein N6-methyl-L-lysine <=> S-Adenosyl-L-homocysteine + Protein N6,N6-dimethyl-L-lysine (R04866, EC 2.1.1.354, 2.1.1.355, 2.1.1.356, 2.1.1.357, 2.1.1.359, 2.1.1.360, 2.1.1.362, 2.1.1.60). Catalysed by [histone H3]-lysine4 N-trimethyltransferase ASH1L: ash1; [histone H3]-lysine4 N-trimethyltransferase MLL1: trx; [histone H3]-lysine4 N-trimethyltransferase MLL3: 108747150; [histone H3]-lysine4 N-trimethyltransferase MLL5: upSET; [histone H3]-lysine9 N-trimethyltransferase SUV39H: Su(var)3-9; [histone H3]-lysine9 N-trimethyltransferase EHMT: G9a; [histone H3]-lysine4 N-trimethyltransferase SETD1: Set1; [histone H3]-lysine36 N-trimethyltransferase: Set2; [histone H3]-lysine36 N-dimethyltransferase NSD2: NSD; [histone H3]-lysine4/36 N-trimethyltransferase SMYD: Smyd3; [histone H3]-lysine79 N-trimethyltransferase: gpp; [histone H4]-N-methyl-L-lysine20 N-methyltransferase: Hmt4-20 (108748364); [histone H3]-lysine27 N-trimethyltransferase EZH2: E(z); calmodulin-lysine N-methyltransferase: 108756813.
  Protein N6,N6-dimethyl-L-lysine <=> Protein N6,N6,N6-trimethyl-L-lysine. S-Adenosyl-L-methionine + Protein N6,N6-dimethyl-L-lysine <=> S-Adenosyl-L-homocysteine + Protein N6,N6,N6-trimethyl-L-lysine (R04867, EC 2.1.1.354, 2.1.1.355, 2.1.1.356, 2.1.1.359, 2.1.1.360, 2.1.1.366, 2.1.1.60). Catalysed by [histone H3]-lysine4 N-trimethyltransferase ASH1L: ash1; [histone H3]-lysine4 N-trimethyltransferase MLL1: trx; [histone H3]-lysine4 N-trimethyltransferase MLL3: 108747150; [histone H3]-lysine4 N-trimethyltransferase MLL5: upSET; [histone H3]-lysine9 N-trimethyltransferase SUV39H: Su(var)3-9; [histone H3]-lysine9 N-trimethyltransferase EHMT: G9a; [histone H3]-N6,N6-dimethyl-lysine9 N-methyltransferase: egg (108746293); [histone H3]-lysine4 N-trimethyltransferase SETD1: Set1; [histone H3]-lysine36 N-trimethyltransferase: Set2; [histone H3]-lysine36 N-dimethyltransferase NSD2: NSD; [histone H3]-lysine4/36 N-trimethyltransferase SMYD: Smyd3; [histone H3]-lysine79 N-trimethyltransferase: gpp; [histone H3]-lysine27 N-trimethyltransferase EZH2: E(z); calmodulin-lysine N-methyltransferase: 108756813.
  Glutaminyl-tRNA <=> L-Glutamyl-tRNA(Gln). Glutaminyl-tRNA + L-Glutamate + Orthophosphate + ADP <=> L-Glutamyl-tRNA(Gln) + L-Glutamine + ATP + H2O (R03905, EC 6.3.5.7). Catalysed by aspartyl-tRNA(Asn)/glutamyl-tRNA(Gln) amidotransferase subunit A: GatA (108745975); aspartyl-tRNA(Asn)/glutamyl-tRNA(Gln) amidotransferase subunit B: GatB (108746061); aspartyl-tRNA(Asn)/glutamyl-tRNA(Gln) amidotransferase subunit C: GatC (108749011).
  3-Hydroxyisovaleryl-CoA <=> 3-Methylcrotonyl-CoA. 3-Hydroxyisovaleryl-CoA <=> 3-Methylcrotonyl-CoA + H2O (R04137, EC 4.2.1.17). Catalysed by enoyl-CoA hydratase: Echs1; enoyl-CoA hydratase / long-chain 3-hydroxyacyl-CoA dehydrogenase: Mtpalpha.
  Globoside <=> alpha-D-Galactosyl-(1->4)-beta-D-galactosyl-(1->4)-beta-D-glucosyl-(1<->1)-ceramide. alpha-D-Galactosyl-(1->4)-beta-D-galactosyl-(1->4)-beta-D-glucosyl-(1<->1)-ceramide + N-Acetyl-D-galactosamine <=> Globoside + H2O (R04184, EC 3.2.1.52). Catalysed by hexosaminidase: Hexo1.
  (2S,3S)-3-Hydroxy-2-methylbutanoyl-CoA <=> 2-Methylbut-2-enoyl-CoA. (2S,3S)-3-Hydroxy-2-methylbutanoyl-CoA <=> 2-Methylbut-2-enoyl-CoA + H2O (R04204, EC 4.2.1.17). Catalysed by enoyl-CoA hydratase: Echs1; enoyl-CoA hydratase / long-chain 3-hydroxyacyl-CoA dehydrogenase: Mtpalpha.
  2-Methylbut-2-enoyl-CoA <=> (S)-2-Methylbutanoyl-CoA. (S)-2-Methylbutanoyl-CoA + Acceptor <=> 2-Methylbut-2-enoyl-CoA + Reduced acceptor (R03172, EC 1.3.8.1, 1.3.8.7). Catalysed by butyryl-CoA dehydrogenase: Arc42; acyl-CoA dehydrogenase: Mcad.
  2-Aminoethylphosphonate <=> CMP-2-aminoethylphosphonate. CTP + 2-Aminoethylphosphonate <=> Diphosphate + CMP-2-aminoethylphosphonate (R04247, EC 2.7.7.14). Catalysed by ethanolamine-phosphate cytidylyltransferase: Pect.
  CMP-2-aminoethylphosphonate <=> Diacylglyceryl-2-aminoethylphosphonate. CMP-2-aminoethylphosphonate + 1,2-Diacyl-sn-glycerol <=> CMP + Diacylglyceryl-2-aminoethylphosphonate (R04920, EC 2.7.8.1). Catalysed by ethanolaminephosphotransferase: 108746921; choline/ethanolamine phosphotransferase: bbc.
  O-1-Alk-1-enyl-2-acyl-sn-glycero-3-phosphoethanolamine <=> 1-Alkyl-2-acylglycerophosphoethanolamine. 1-Alkyl-2-acylglycerophosphoethanolamine + 2 Ferrocytochrome b5 + Oxygen + 2 H+ <=> O-1-Alk-1-enyl-2-acyl-sn-glycero-3-phosphoethanolamine + 2 Ferricytochrome b5 + 2 H2O (R04571, EC 1.14.19.77). Catalysed by plasmanylethanolamine desaturase: Kua (108745629).
  O-1-Alk-1-enyl-2-acyl-sn-glycero-3-phosphoethanolamine <=> 1-Alkenyl-2-acylglycerol. O-1-Alk-1-enyl-2-acyl-sn-glycero-3-phosphoethanolamine + CMP <=> 1-Alkenyl-2-acylglycerol + CDP-ethanolamine (R07384, EC 2.7.8.1). Catalysed by ethanolaminephosphotransferase: 108746921; choline/ethanolamine phosphotransferase: bbc.
  O-1-Alk-1-enyl-2-acyl-sn-glycero-3-phosphoethanolamine <=> 2-Acyl-1-(1-alkenyl)-sn-glycero-3-phosphate. O-1-Alk-1-enyl-2-acyl-sn-glycero-3-phosphoethanolamine + H2O <=> 2-Acyl-1-(1-alkenyl)-sn-glycero-3-phosphate + Ethanolamine (R07385, EC 3.1.4.4). Catalysed by phospholipase D1/2: Pld; phospholipase D3/4: 108753642.
  Phosphatidylinositol-3,4,5-trisphosphate <=> 1-Phosphatidyl-D-myo-inositol 4,5-bisphosphate. Phosphatidylinositol-3,4,5-trisphosphate + H2O <=> 1-Phosphatidyl-D-myo-inositol 4,5-bisphosphate + Orthophosphate (R04513, EC 3.1.3.67). Catalysed by phosphatidylinositol-3,4,5-trisphosphate 3-phosphatase and dual-specificity protein phosphatase PTEN: Pten.
  Phosphatidylinositol-3,4,5-trisphosphate <=> 1-Phosphatidyl-D-myo-inositol 4,5-bisphosphate. ATP + 1-Phosphatidyl-D-myo-inositol 4,5-bisphosphate <=> ADP + Phosphatidylinositol-3,4,5-trisphosphate (R04545, EC 2.7.1.153). Catalysed by phosphatidylinositol-4,5-bisphosphate 3-kinase catalytic subunit alpha/beta/delta: Pi3K92E (108750446).
  D-Galactosyl-N-acetyl-D-galactosaminyl-(N-acetylneuraminyl)-D-galactosyl-D-glucosylceramide <=> N-Acetyl-D-galactosaminyl-(N-acetylneuraminyl)-D-galactosyl-D-glucosylceramide. D-Galactosyl-N-acetyl-D-galactosaminyl-(N-acetylneuraminyl)-D-galactosyl-D-glucosylceramide + H2O <=> N-Acetyl-D-galactosaminyl-(N-acetylneuraminyl)-D-galactosyl-D-glucosylceramide + D-Galactose (R04633, EC 3.2.1.23). Catalysed by beta-galactosidase: 108756100.
  N-Acetyl-D-galactosaminyl-(N-acetylneuraminyl)-D-galactosyl-D-glucosylceramide <=> GM3. N-Acetyl-D-galactosaminyl-(N-acetylneuraminyl)-D-galactosyl-D-glucosylceramide + H2O <=> GM3 + N-Acetyl-D-galactosamine (R04586, EC 3.2.1.52). Catalysed by hexosaminidase: Hexo1.
  5-Hydroxyindoleacetaldehyde <=> 5-Hydroxyindoleacetate. 5-Hydroxyindoleacetaldehyde + NAD+ + H2O <=> 5-Hydroxyindoleacetate + H+ + NADH (R04903, EC 1.2.1.3). Catalysed by aldehyde dehydrogenase family 7 member A1: Aldh7A1.
  Se-Methyl-L-selenocysteine <=> Methaneselenol. Se-Methyl-L-selenocysteine + H2O <=> Pyruvate + Ammonia + Methaneselenol (R09366, EC 4.4.1.1, 4.4.1.13). Catalysed by kynurenine---oxoglutarate transaminase / cysteine-S-conjugate beta-lyase / glutamine---phenylpyruvate transaminase: Kyat; cystathionine gamma-lyase: Cth, 108749695.
  L-Selenocystathionine <=> Selenohomocysteine. L-Selenocystathionine + H2O <=> Selenohomocysteine + Ammonia + Pyruvate (R04941, EC 4.4.1.13). Catalysed by kynurenine---oxoglutarate transaminase / cysteine-S-conjugate beta-lyase / glutamine---phenylpyruvate transaminase: Kyat.
  L-Selenomethionine <=> Methaneselenol. L-Selenomethionine + H2O <=> Methaneselenol + Ammonia + 2-Oxobutanoate (R04770, EC 4.4.1.1). Catalysed by cystathionine gamma-lyase: Cth, 108749695.
  L-Selenomethionine <=> Selenomethionyl-tRNA(Met). ATP + L-Selenomethionine + tRNA(Met) <=> AMP + Diphosphate + Selenomethionyl-tRNA(Met) (R04773, EC 6.1.1.10). Catalysed by methionyl-tRNA synthetase: MetRS (108746998).
  D-Urobilinogen <=> Bilirubin beta-diglucuronide. Bilirubin beta-diglucuronide + 2 H2O + 3 Reduced acceptor <=> D-Urobilinogen + 2 D-Glucuronate + 3 Acceptor (R04979, EC 3.2.1.31). Catalysed by beta-glucuronidase: 108747026.
  GA1 <=> GA2. GA1 + H2O <=> GA2 + D-Galactose (R05112, EC 3.2.1.23). Catalysed by beta-galactosidase: 108756100.
  GA2 <=> Lactosylceramide. GA2 + H2O <=> Lactosylceramide + N-Acetyl-D-galactosamine (R03492, EC 3.2.1.52). Catalysed by hexosaminidase: Hexo1.
  trans-3-Chloroallyl aldehyde <=> trans-3-Chloro-2-propene-1-ol. trans-3-Chloro-2-propene-1-ol + NAD+ <=> trans-3-Chloroallyl aldehyde + NADH + H+ (R05233, EC 1.1.1.1). Catalysed by S-(hydroxymethyl)glutathione dehydrogenase / alcohol dehydrogenase: Fdh.
  cis-3-Chloroallyl aldehyde <=> cis-3-Chloro-2-propene-1-ol. cis-3-Chloro-2-propene-1-ol + NAD+ <=> cis-3-Chloroallyl aldehyde + NADH + H+ (R05234, EC 1.1.1.1). Catalysed by S-(hydroxymethyl)glutathione dehydrogenase / alcohol dehydrogenase: Fdh.
  1-Phosphatidyl-1D-myo-inositol 3,5-bisphosphate <=> 1-Phosphatidyl-1D-myo-inositol 3-phosphate. ATP + 1-Phosphatidyl-1D-myo-inositol 3-phosphate <=> ADP + 1-Phosphatidyl-1D-myo-inositol 3,5-bisphosphate (R05802, EC 2.7.1.150). Catalysed by 1-phosphatidylinositol-3-phosphate 5-kinase: fab1 (108754161).
  Forssman antigen <=> Globoside. H2O + Forssman antigen <=> N-Acetyl-D-galactosamine + Globoside (R05966, EC 3.2.1.49). Catalysed by alpha-N-acetylgalactosaminidase: 108745751.
  Globo-H <=> Galactosylgloboside. GDP-L-fucose + Galactosylgloboside <=> GDP + Globo-H (R05968, EC 2.4.1.69). Catalysed by galactoside 2-L-fucosyltransferase 1/2: 108747238.
  L-Allothreonine <=> Glycine. L-Allothreonine <=> Glycine + Acetaldehyde (R06171, EC 4.1.2.48). Catalysed by threonine aldolase: 108745518.
  Gal-TypeIIA glycolipid <=> Type IIIH glycolipid. GDP-L-fucose + Gal-TypeIIA glycolipid <=> GDP + Type IIIH glycolipid (R06031, EC 2.4.1.69). Catalysed by galactoside 2-L-fucosyltransferase 1/2: 108747238.
  1-(1-Alkenyl)-sn-glycero-3-phosphoethanolamine <=> O-1-Alk-1-enyl-2-acyl-sn-glycero-3-phosphoethanolamine. O-1-Alk-1-enyl-2-acyl-sn-glycero-3-phosphoethanolamine + H2O <=> 1-(1-Alkenyl)-sn-glycero-3-phosphoethanolamine + Carboxylate (R07379, EC 3.1.1.4). Catalysed by secretory phospholipase A2: 108753752; phospholipase B1, membrane-associated: 108747305; calcium-independent phospholipase A2: iPLA2-VIA.
  1-(1-Alkenyl)-sn-glycero-3-phosphoethanolamine <=> 1-(1-Alkenyl)-sn-glycero-3-phosphate. 1-(1-Alkenyl)-sn-glycero-3-phosphoethanolamine + H2O <=> 1-(1-Alkenyl)-sn-glycero-3-phosphate + Ethanolamine (R07388, EC 3.1.4.39). Catalysed by lysophospholipase D: 108756980.
  9-cis-Retinol <=> 9-cis-Retinal. 9-cis-Retinol + NADP+ <=> 9-cis-Retinal + NADPH + H+ (R08383, EC 1.1.1.-). Catalysed by dehydrogenase/reductase SDR family member 4: DHRS4.
  N-Acetyl-D-galactosamine <=> N-Acetyl-alpha-D-galactosamine 1-phosphate. N-Acetyl-D-galactosamine + ATP <=> N-Acetyl-alpha-D-galactosamine 1-phosphate + ADP (R08967, EC 2.7.1.157). Catalysed by N-acetylgalactosamine kinase: Galk (108745961).
  Phosphatidylinositol-3,4,5-trisphosphate <=> 1-Phosphatidyl-1D-myo-inositol 3,4-bisphosphate. Phosphatidylinositol-3,4,5-trisphosphate + H2O <=> 1-Phosphatidyl-1D-myo-inositol 3,4-bisphosphate + Orthophosphate (R09827, EC 3.1.3.36). Catalysed by inositol polyphosphate 5-phosphatase INPP5B/F: Ocrl; inositol polyphosphate 5-phosphatase INPP5E: INPP5E; synaptojanin: Synj.
  2,3-Epoxymenaquinone <=> Menaquinol. 2,3-Epoxymenaquinone + Gla protein + H2O <=> Menaquinol + Gla protein precursor + CO2 + Oxygen (R09991, EC 4.1.1.90). Catalysed by vitamin K-dependent gamma-carboxylase: GC.
  2,3-Epoxymenaquinone <=> Menaquinone. 2,3-Epoxymenaquinone + Dithiothreitol <=> Menaquinone + Oxidized dithiothreitol + H2O (R09992, EC 1.17.4.4). Catalysed by vitamin-K-epoxide reductase (warfarin-sensitive): Vkor.
  Very-long-chain (3R)-3-hydroxyacyl-CoA <=> Very-long-chain 3-oxoacyl-CoA. Very-long-chain (3R)-3-hydroxyacyl-CoA + NADP+ <=> Very-long-chain 3-oxoacyl-CoA + NADPH + H+ (R10826, EC 1.1.1.330). Catalysed by 17beta-estradiol 17-dehydrogenase / very-long-chain 3-oxoacyl-CoA reductase: 108750316.
  1-Phosphatidyl-1D-myo-inositol 3,5-bisphosphate <=> 1-Phosphatidyl-1D-myo-inositol 5-phosphate. 1-Phosphatidyl-1D-myo-inositol 3,5-bisphosphate + H2O <=> 1-Phosphatidyl-1D-myo-inositol 5-phosphate + Orthophosphate (R10928, EC 3.1.3.95). Catalysed by myotubularin-related protein 1/2: mtm (108756236); myotubularin-related protein 3/4: 108755542; myotubularin-related protein 6/7/8: Mtmr6 (108748819); myotubularin-related protein 14: EDTP (108752691).
  1-Phosphatidyl-1D-myo-inositol 5-phosphate <=> 1-Phosphatidyl-D-myo-inositol 4,5-bisphosphate. ATP + 1-Phosphatidyl-1D-myo-inositol 5-phosphate <=> ADP + 1-Phosphatidyl-D-myo-inositol 4,5-bisphosphate (R05803, EC 2.7.1.149). Catalysed by 1-phosphatidylinositol-5-phosphate 4-kinase: PIP4K (108756069).
  (S)-2-Aminobutanoate <=> 2-Oxobutanoate. (S)-2-Aminobutanoate + 2-Oxoglutarate <=> 2-Oxobutanoate + L-Glutamate (R10991, EC 2.6.1.42). Catalysed by branched-chain amino acid aminotransferase: Bcat.
  (S)-2-Aminobutanoate <=> gamma-L-Glutamyl-L-2-aminobutyrate. ATP + L-Glutamate + (S)-2-Aminobutanoate <=> ADP + Orthophosphate + gamma-L-Glutamyl-L-2-aminobutyrate (R10993, EC 6.3.2.2). Catalysed by glutamate---cysteine ligase catalytic subunit: Gclc; glutamate---cysteine ligase regulatory subunit: Gclm.
  1-Phosphatidyl-1D-myo-inositol 3,5-bisphosphate <=> 1-Phosphatidyl-1D-myo-inositol 3-phosphate. 1-Phosphatidyl-1D-myo-inositol 3,5-bisphosphate + H2O <=> 1-Phosphatidyl-1D-myo-inositol 3-phosphate + Orthophosphate (R12124, EC 3.1.3.-). Catalysed by phosphatidylinositol 3,5-bisphosphate 5-phosphatase: FIG4 (108756834).
  Polyprenol <=> Dolichol. Dolichol + NADP+ <=> Polyprenol + NADPH + H+ (R12299, EC 1.3.1.94). Catalysed by 3-oxo-5-alpha-steroid 4-dehydrogenase 3 / polyprenol reductase: 108747708.
  Dolichol <=> Dolichyl phosphate. CTP + Dolichol <=> CDP + Dolichyl phosphate (R01018, EC 2.7.1.108). Catalysed by dolichol kinase: Dolk (108745334).
  Dolichal <=> ditrans,polycis-Polyprenal. Dolichal + NADP+ <=> ditrans,polycis-Polyprenal + NADPH + H+ (R13444, EC 1.3.1.94). Catalysed by 3-oxo-5-alpha-steroid 4-dehydrogenase 3 / polyprenol reductase: 108747708.
  C22972 <=> C22966 + Hexadecanoic acid. C22972 + H2O <=> C22966 + Hexadecanoic acid (R12687, EC 3.-.-.-). Catalysed by GPI inositol-deacylase: 108745285.
  C22966 <=> C22967. C22966 + H2O <=> C22967 + Unsaturated fatty acid (R13395, EC 3.1.1.-). Catalysed by post-GPI attachment to proteins factor 3: PGAP3.
  Acyl-[acyl-carrier protein] + Malonyl-[acyl-carrier protein] <=> 3-Oxoacyl-[acyl-carrier protein] + CO2 + Acyl-carrier protein (R02768, EC 2.3.1.179). Catalysed by 3-oxoacyl-[acyl-carrier-protein] synthase II: 108752945.

Other genes on the map
  RFeSP (108754858): ubiquinol-cytochrome c reductase iron-sulfur subunit [K00411; EC 7.1.1.8]
  Cyt-c1 (108755272): ubiquinol-cytochrome c reductase cytochrome c1 subunit [K00413]
  UQCR-C2 (108747494): ubiquinol-cytochrome c reductase core subunit 2 [K00415]
  UQCR-11 (108749454): ubiquinol-cytochrome c reductase subunit 6 [K00416]
  UQCR-Q (108756538): ubiquinol-cytochrome c reductase subunit 8 [K00418]
  ox (108753484): ubiquinol-cytochrome c reductase subunit 9 [K00419]
  UQCR-6.4 (108757323): ubiquinol-cytochrome c reductase subunit 10 [K00420]
  Hsepi (108749887): heparosan-N-sulfate-glucuronate 5-epimerase [K01793; EC 5.1.3.17]
  ATPsynB (108754982): F-type H+-transporting ATPase subunit b [K02127]
  ATPsynC (108754803): F-type H+-transporting ATPase subunit c [K02128]
  ATPsynE (108751075): F-type H+-transporting ATPase subunit e [K02129]
  ATPsynF (108754680): F-type H+-transporting ATPase subunit f [K02130]
  blw (108747883): F-type H+-transporting ATPase subunit alpha [K02132]
  ATPsynbeta (108753051): F-type H+-transporting ATPase subunit beta [K02133; EC 7.1.2.2]
  ATPsyndelta (108752791): F-type H+-transporting ATPase subunit delta [K02134]
  108746331: F-type H+-transporting ATPase subunit epsilon [K02135]
  ATPsyngamma (108753380): F-type H+-transporting ATPase subunit gamma [K02136]
  ATPsynO (108749338): F-type H+-transporting ATPase subunit O [K02137]
  ATPsynD (108747401): F-type H+-transporting ATPase subunit d [K02138]
  ATPsynG (108751780): F-type H+-transporting ATPase subunit g [K02140]
  VhaSFD (108748205): V-type H+-transporting ATPase subunit H [K02144]
  108755442: V-type H+-transporting ATPase subunit A [K02145; EC 7.1.2.2]
  VhaAC39-1 (108751715): V-type H+-transporting ATPase subunit d [K02146]
  Vha55 (108756615): V-type H+-transporting ATPase subunit B [K02147]
  Vha44 (108746625): V-type H+-transporting ATPase subunit C [K02148]
  Vha26 (108745378): V-type H+-transporting ATPase subunit E [K02150]
  Vha14-1 (108748828): V-type H+-transporting ATPase subunit F [K02151]
  Vha13 (108751346): V-type H+-transporting ATPase subunit G [K02152]
  108757098: V-type H+-transporting ATPase subunit e [K02153]
  Vha16 (108750628): V-type H+-transporting ATPase 16kDa proteolipid subunit [K02155]
  Cox11 (108749742): cytochrome c oxidase assembly protein subunit 11 [K02258]
  Cox17 (108753499): cytochrome c oxidase assembly protein subunit 17 [K02260]
  108755505: cytochrome c oxidase subunit 4 [K02263]
  COX5A (108753188): cytochrome c oxidase subunit 5a [K02264]
  108756456: cytochrome c oxidase subunit 5b [K02265]
  108746224: cytochrome c oxidase subunit 6a [K02266]
  Cox6c (108754873): cytochrome c oxidase subunit 6c [K02268]
  COX7C (108756736): cytochrome c oxidase subunit 7c [K02272]
  sfl (108755381): bifunctional heparan sulfate N-deacetylase\/N-sulfotransferase [K02577; EC 3.5.1.-, 2.8.2.8]
  108756083: MFS transporter, PAT family, solute carrier family 33 (acetyl-CoA transportor), member 1 [K03372; EC 2.3.1.-]
  108755681: V-type H+-transporting ATPase 21kDa proteolipid subunit [K03661]
  108753770: V-type H+-transporting ATPase S1 subunit [K03662]
  ND-18 (108755516): NADH dehydrogenase (ubiquinone) Fe-S protein 4 [K03937]
  ND-15 (108753383): NADH dehydrogenase (ubiquinone) Fe-S protein 5 [K03938]
  ND-13A (108752048): NADH dehydrogenase (ubiquinone) Fe-S protein 6 [K03939]
  108755751: NADH dehydrogenase (ubiquinone) 1 alpha subcomplex subunit 1 [K03945]
  ND-B8 (108752814): NADH dehydrogenase (ubiquinone) 1 alpha subcomplex subunit 2 [K03946]
  ND-MLRQ (108755893): NADH dehydrogenase (ubiquinone) 1 alpha subcomplex subunit 4 [K03948]
  ND-13B (108753337): NADH dehydrogenase (ubiquinone) 1 alpha subcomplex subunit 5 [K03949]
  ND-B14 (108746459): NADH dehydrogenase (ubiquinone) 1 alpha subcomplex subunit 6 [K03950]
  108749464: NADH dehydrogenase (ubiquinone) 1 alpha subcomplex subunit 7 [K03951]
  ND-19 (108756722): NADH dehydrogenase (ubiquinone) 1 alpha subcomplex subunit 8 [K03952]
  ND-39 (108748810): NADH dehydrogenase (ubiquinone) 1 alpha subcomplex subunit 9 [K03953]
  ND-42 (108751584): NADH dehydrogenase (ubiquinone) 1 alpha subcomplex subunit 10 [K03954]
  ND-ACP (108750469): NADH dehydrogenase (ubiquinone) 1 alpha/beta subcomplex 1, acyl-carrier protein [K03955]
  ND-B14.7 (108751651): NADH dehydrogenase (ubiquinone) 1 alpha subcomplex subunit 11 [K03956]
  ND-MNLL (108753022): NADH dehydrogenase (ubiquinone) 1 beta subcomplex subunit 1 [K03957]
  Ndufb2 (108745611): NADH dehydrogenase (ubiquinone) 1 beta subcomplex subunit 2 [K03958]
  ND-B12 (108746074): NADH dehydrogenase (ubiquinone) 1 beta subcomplex subunit 3 [K03959]
  ND-B15 (108756124): NADH dehydrogenase (ubiquinone) 1 beta subcomplex subunit 4 [K03960]
  ND-SGDH (108753469): NADH dehydrogenase (ubiquinone) 1 beta subcomplex subunit 5 [K03961]
  ND-B18 (108749479): NADH dehydrogenase (ubiquinone) 1 beta subcomplex subunit 7 [K03963]
  ND-ASHI (108756213): NADH dehydrogenase (ubiquinone) 1 beta subcomplex subunit 8 [K03964]
  ND-B22 (108750465): NADH dehydrogenase (ubiquinone) 1 beta subcomplex subunit 9 [K03965]
  ND-PDSW (108751169): NADH dehydrogenase (ubiquinone) 1 beta subcomplex subunit 10 [K03966]
  ND-B14.5B (108754325): NADH dehydrogenase (ubiquinone) 1 subunit C2 [K03968]
  GAA1 (108752473): GPI-anchor transamidase subunit GAA1 [K05289]
  PIG-K (108746465): GPI-anchor transamidase subunit K [K05290]
  PIG-S (108755549): GPI-anchor transamidase subunit S [K05291]
  PIG-T (108745810): GPI-anchor transamidase subunit T [K05292]
  PIG-U (108747834): GPI-anchor transamidase subunit U [K05293]
  CytC (108754234): cytochrome c [K08738]
  NP15.6 (108751945): NADH dehydrogenase (ubiquinone) 1 beta subcomplex subunit 11 [K11351]
  ND-B17.2 (108752799): NADH dehydrogenase (ubiquinone) 1 alpha subcomplex subunit 12 [K11352]
  ND-B16.6 (108754950): NADH dehydrogenase (ubiquinone) 1 alpha subcomplex subunit 13 [K11353]
  Pfrx (108755841): 6-phosphofructo-2-kinase / fructose-2,6-biphosphatase 2 [K19029; EC 2.7.1.105, 3.1.3.46]

Name of this pathway: Metabolic pathways - Trachymyrmex septentrionalis
KEGG pathway tsep01100

Modules complete in this genome
  Serine biosynthesis, glycerate-3P => serine (M00020)
  GABA (gamma-Aminobutyrate) shunt (M00027)
  C10-C20 isoprenoid biosynthesis, non-plant eukaryotes (M00367)
  Pyrimidine degradation, uracil => beta-alanine, thymine => 3-aminoisobutanoate (M00046)
  De novo purine biosynthesis, PRPP + glutamine => IMP (M00048)
  Adenine ribonucleotide biosynthesis, IMP => ADP,ATP (M00049)
  Pyrimidine ribonucleotide biosynthesis, UMP => UDP/UTP,CDP/CTP (M00052)
  Inositol phosphate metabolism, PI=> PIP2 => Ins(1,4,5)P3 => Ins(1,3,4,5)P4 (M00130)
  Inositol phosphate metabolism, Ins(1,3,4)P3 => phytate (M00132)
  Polyamine biosynthesis, arginine => ornithine => putrescine (M00134)
  Leucine degradation, leucine => acetoacetate + acetyl-CoA (M00036)
  Glycosaminoglycan biosynthesis, linkage tetrasaccharide (M00057)
  Glycosaminoglycan biosynthesis, heparan sulfate backbone (M00059)
  Cysteine biosynthesis, homocysteine + serine => cysteine (M00338)
  NADH dehydrogenase (ubiquinone) Fe-S protein/flavoprotein complex, mitochondria (M00143)
  Citrate cycle, first carbon oxidation, oxaloacetate => 2-oxoglutarate (M00010)
  Citrate cycle, second carbon oxidation, 2-oxoglutarate => oxaloacetate (M00011)
  Glycolysis, core module involving three-carbon compounds (M00002)
  Gluconeogenesis, oxaloacetate => fructose-6P (M00003)
  Pentose phosphate pathway (Pentose phosphate cycle) (M00004)
  PRPP biosynthesis, ribose-5P => PRPP (M00005)
  Pentose phosphate pathway, oxidative phase, glucose-6P => ribulose-5P (M00006)
  Glycolysis (Embden-Meyerhof pathway), glucose => pyruvate (M00001)
  Pentose phosphate pathway, non-oxidative phase, fructose-6P => ribose-5P (M00007)
  Malonate semialdehyde pathway, propanoyl-CoA => acetyl-CoA (M00013)
  Glucuronate pathway (uronate pathway) (M00014)
  Proline biosynthesis, glutamate => proline (M00015)
  Coenzyme A biosynthesis, pantothenate => CoA (M00120)
  C5 isoprenoid biosynthesis, mevalonate pathway (M00095)
  Acylglycerol degradation (M00098)
  Sphingosine biosynthesis (M00099)
  Sphingosine degradation (M00100)
  UDP-Glc biosynthesis, Glc => UDP-Glc (M00549)
  Glycine cleavage system (M00621)
  Galactose degradation, Leloir pathway, galactose => alpha-D-glucose-1P (M00632)
  UDP-Gal biosynthesis, Gal => UDP-Gal (M00554)
  N-glycosylation by oligosaccharyltransferase (M00072)
  N-glycan precursor trimming (M00073)
  V-type ATPase, eukaryotes (M00160)
  Fatty acid biosynthesis, initiation (M00082)
  Fatty acid biosynthesis, elongation (M00083)
  Fatty acid elongation in mitochondria (M00085)
  beta-Oxidation (M00087)
  Triacylglycerol biosynthesis (M00089)
  Phosphatidylcholine (PC) biosynthesis, choline => PC (M00090)
  Phosphatidylethanolamine (PE) biosynthesis, ethanolamine => PE (M00092)
  Ceramide biosynthesis (M00094)
  Heme biosynthesis, animals and fungi, glycine => heme (M00868)
  Tetrahydrobiopterin biosynthesis, GTP => BH4 (M00842)
  Glycogen degradation, glycogen => glucose-6P (M00855)
  Glycogen biosynthesis, glucose-1P => glycogen/starch (M00854)
  Lipoic acid biosynthesis, eukaryotes, octanoyl-ACP => dihydrolipoyl-H (M00882)
  Lipoic acid biosynthesis, animals and bacteria, octanoyl-ACP => dihydrolipoyl-H => dihydrolipoyl-E2 (M00883)
  UDP-GlcNAc biosynthesis, eukaryotes, Fru-6P => UDP-GlcNAc (M00892)
  Proline metabolism (M00972)
  GDP-L-Fuc biosynthesis, GDP-Man => GDP-L-Fuc (M01016)
  GPI-anchor remodeling (M00983)
  UDP-GlcNAc biosynthesis, GlcNAc => UDP-GlcNAc (M01003)
  GDP-Man biosynthesis, Man => GDP-Man (M01015)
  Juvenile hormone biosynthesis, insects, farnesyl-PP => juvenile hormone III (M01047)
  GDP-Man biosynthesis, Fru-6P => GDP-Man (M01000)
